Pathway: Carbon metabolism - Blattabacterium sp. (Mastotermes darwiniensis)
KEGG pathway bmm01200
Organism: Blattabacterium sp. (Mastotermes darwiniensis) (Prokaryotes > Bacteria > Bacteroidota > Blattabacterium)
Derived from the reference map by orthology, which does not show that the pathway is active here.
Class: Pathway map

Carbon metabolism is the most basic aspect of life. This map presents an overall view of central carbon metabolism, where the number of carbons is shown for each compound denoted by a circle, excluding a cofactor (CoA, CoM, THF, or THMPT) that is replaced by an asterisk. The map contains carbon utilization pathways of glycolysis (map00010), pentose phosphate pathway (map00030), and citrate cycle (map00020), and six known carbon fixation pathways (map00710 and map00720) as well as some pathways of methane metabolism (map00680). The six carbon fixation pathways are: (1) reductive pentose phosphate cycle (Calvin cycle) in plants and cyanobacteria that perform oxygenic photosynthesis, (2) reductive citrate cycle in photosynthetic green sulfur bacteria and some chemolithoautotrophs, (3) 3-hydroxypropionate bi-cycle in photosynthetic green nonsulfur bacteria, two variants of 4-hydroxybutyrate pathways in Crenarchaeota called (4) hydroxypropionate-hydroxybutyrate cycle and (5) dicarboxylate-hydroxybutyrate cycle, and (6) reductive acetyl-CoA pathway in methanogenic bacteria.

Citrate cycle (TCA cycle, Krebs cycle) (module M00009, complete in this genome):
1) Acetyl-CoA + Oxaloacetate <=> Citrate. Citrate + CoA <=> Acetyl-CoA + H2O + Oxaloacetate (R00351, EC 2.3.3.1). Catalysed by citrate synthase: gltA (MADAR_261).
2) Citrate => Isocitrate. Citrate <=> cis-Aconitate + H2O (R01325, EC 4.2.1.3). Catalysed by aconitate hydratase A / 2-methylisocitrate dehydratase: acnA (MADAR_586). Then: Isocitrate <=> cis-Aconitate + H2O (R01900, EC 4.2.1.3). Catalysed by aconitate hydratase A / 2-methylisocitrate dehydratase: acnA. Alternatively: Citrate <=> Isocitrate (R01324, EC 4.2.1.3). Catalysed by aconitate hydratase A / 2-methylisocitrate dehydratase: acnA.
3) Isocitrate => 2-Oxoglutarate. Isocitrate + NADP+ <=> Oxalosuccinate + NADPH + H+ (R01899, EC 1.1.1.42). Catalysed by isocitrate dehydrogenase: icd (MADAR_343). Then: Oxalosuccinate <=> 2-Oxoglutarate + CO2 (R00268, EC 1.1.1.42). Catalysed by isocitrate dehydrogenase: icd. Alternatively: Isocitrate + NADP+ <=> 2-Oxoglutarate + CO2 + NADPH + H+ (R00267, EC 1.1.1.42). Catalysed by isocitrate dehydrogenase: icd.
4) 2-Oxoglutarate + Enzyme N6-(lipoyl)lysine => [Dihydrolipoyllysine-residue succinyltransferase] S-succinyldihydrolipoyllysine. 2-Oxoglutarate + Thiamin diphosphate <=> 3-Carboxy-1-hydroxypropyl-ThPP + CO2 (R00621, EC 1.2.4.2). Catalysed by 2-oxoglutarate dehydrogenase E1 component: sucA (MADAR_041). Then: 3-Carboxy-1-hydroxypropyl-ThPP + Enzyme N6-(lipoyl)lysine <=> [Dihydrolipoyllysine-residue succinyltransferase] S-succinyldihydrolipoyllysine + Thiamin diphosphate (R03316, EC 1.2.4.2). Catalysed by 2-oxoglutarate dehydrogenase E1 component: sucA. Alternatively: 2-Oxoglutarate + Enzyme N6-(lipoyl)lysine <=> [Dihydrolipoyllysine-residue succinyltransferase] S-succinyldihydrolipoyllysine + CO2 (R01700, EC 1.2.4.2). Catalysed by 2-oxoglutarate dehydrogenase E1 component: sucA.
5) [Dihydrolipoyllysine-residue succinyltransferase] S-succinyldihydrolipoyllysine => Succinyl-CoA + Enzyme N6-(dihydrolipoyl)lysine. Succinyl-CoA + Enzyme N6-(dihydrolipoyl)lysine <=> CoA + [Dihydrolipoyllysine-residue succinyltransferase] S-succinyldihydrolipoyllysine (R02570, EC 2.3.1.61). Catalysed by 2-oxoglutarate dehydrogenase E2 component (dihydrolipoamide succinyltransferase): sucB (MADAR_005), sucB (MADAR_042).
6) Enzyme N6-(dihydrolipoyl)lysine => Enzyme N6-(lipoyl)lysine. Enzyme N6-(dihydrolipoyl)lysine + NAD+ <=> Enzyme N6-(lipoyl)lysine + NADH + H+ (R07618, EC 1.8.1.4). Catalysed by dihydrolipoyl dehydrogenase: lpd (MADAR_399), lpdA (MADAR_464).
7) Succinyl-CoA <=> Succinate. ATP + Succinate + CoA <=> ADP + Orthophosphate + Succinyl-CoA (R00405, EC 6.2.1.5). Catalysed by succinyl-CoA synthetase alpha subunit: sucD (MADAR_566); succinyl-CoA synthetase beta subunit: sucC (MADAR_045).
8) Succinate <=> Fumarate. Quinone + Succinate <=> Hydroquinone + Fumarate (R02164, EC 1.3.5.1). Catalysed by succinate dehydrogenase flavoprotein subunit: sdhA (MADAR_459); succinate dehydrogenase iron-sulfur subunit: sdhB (MADAR_458); succinate dehydrogenase cytochrome b subunit: sdhC (MADAR_460).
9) Fumarate <=> (S)-Malate. (S)-Malate <=> Fumarate + H2O (R01082, EC 4.2.1.2). Catalysed by fumarate hydratase, class II: fumC (MADAR_257).
10) (S)-Malate <=> Oxaloacetate. (S)-Malate + NAD+ <=> Oxaloacetate + NADH + H+ (R00342, EC 1.1.1.37). Catalysed by malate dehydrogenase: mdh (MADAR_023).

Pentose phosphate pathway, non-oxidative phase, fructose-6P => ribose-5P (module M00007, complete in this genome):
1) D-Fructose 6-phosphate + D-Glyceraldehyde 3-phosphate <=> D-Erythrose 4-phosphate + D-Xylulose 5-phosphate (R01067, EC 2.2.1.1). Catalysed by transketolase: tktB (MADAR_134), dxs (MADAR_135).
2) D-Erythrose 4-phosphate + D-Fructose 6-phosphate <=> Sedoheptulose 7-phosphate + D-Glyceraldehyde 3-phosphate. Sedoheptulose 7-phosphate + D-Glyceraldehyde 3-phosphate <=> D-Erythrose 4-phosphate + D-Fructose 6-phosphate (R08575, EC 2.2.1.2). Catalysed by transaldolase: fsaB (MADAR_400).
3) Sedoheptulose 7-phosphate + D-Glyceraldehyde 3-phosphate <=> D-Ribose 5-phosphate + D-Xylulose 5-phosphate (R01641, EC 2.2.1.1). Catalysed by transketolase: tktB, dxs.
4) D-Xylulose 5-phosphate <=> D-Ribulose 5-phosphate. D-Ribulose 5-phosphate <=> D-Xylulose 5-phosphate (R01529, EC 5.1.3.1). Catalysed by ribulose-phosphate 3-epimerase: rpe (MADAR_080).
5) D-Ribulose 5-phosphate <=> D-Ribose 5-phosphate. D-Ribose 5-phosphate <=> D-Ribulose 5-phosphate (R01056, EC 5.3.1.6). Catalysed by ribose 5-phosphate isomerase B: rpiB (MADAR_322).

Glycine cleavage system (module M00621, complete in this genome):
1) Glycine + Lipoylprotein <=> [Protein]-S8-aminomethyldihydrolipoyllysine + CO2 (R03425, EC 1.4.4.2). Catalysed by glycine cleavage system P protein (glycine dehydrogenase): gcvP (MADAR_024).
2) [Protein]-S8-aminomethyldihydrolipoyllysine + Tetrahydrofolate <=> Dihydrolipoylprotein + 5,10-Methylenetetrahydrofolate + Ammonia (R04125, EC 2.1.2.10). Catalysed by glycine cleavage system T protein (aminomethyltransferase): gcvT (MADAR_425).
3) Dihydrolipoylprotein => Lipoylprotein. Dihydrolipoylprotein + NAD+ <=> Lipoylprotein + NADH + H+ (R03815, EC 1.8.1.4). Catalysed by dihydrolipoyl dehydrogenase: lpd, lpdA.
4) From the substrate of step 2: Glycine + Tetrahydrofolate => Ammonia + 5,10-Methylenetetrahydrofolate. Glycine + Tetrahydrofolate + NAD+ <=> 5,10-Methylenetetrahydrofolate + Ammonia + CO2 + NADH + H+ (R01221, EC 1.4.1.27). Catalysed by glycine cleavage system P protein (glycine dehydrogenase): gcvP; dihydrolipoyl dehydrogenase: lpd, lpdA; glycine cleavage system T protein (aminomethyltransferase): gcvT; glycine cleavage system H protein: gcvH (MADAR_149).

Cysteine biosynthesis, serine => cysteine (module M00021, complete in this genome):
1) L-Serine => O-Acetyl-L-serine. L-Serine + Acetyl-CoA <=> O-Acetyl-L-serine + CoA (R00586, EC 2.3.1.30). Catalysed by serine O-acetyltransferase: cysE (MADAR_339).
2) O-Acetyl-L-serine + Hydrogen sulfide => L-Cysteine. O-Acetyl-L-serine + Hydrogen sulfide <=> L-Cysteine + Acetate (R00897, EC 2.5.1.47). Catalysed by cysteine synthase: cysK (MADAR_338).

Reductive pentose phosphate cycle (Calvin cycle) (module M00165, partly present):
1) CO2 + D-Ribulose 1,5-bisphosphate => 3-Phospho-D-glycerate. Reaction R00024. No gene is listed for this step.
2) 3-Phospho-D-glycerate <=> 3-Phospho-D-glyceroyl phosphate. ATP + 3-Phospho-D-glycerate <=> ADP + 3-Phospho-D-glyceroyl phosphate (R01512, EC 2.7.2.3). Catalysed by phosphoglycerate kinase: pgk (MADAR_323).
3) 3-Phospho-D-glyceroyl phosphate <=> D-Glyceraldehyde 3-phosphate. D-Glyceraldehyde 3-phosphate + Orthophosphate + NAD+ <=> 3-Phospho-D-glyceroyl phosphate + NADH + H+ (R01061, EC 1.2.1.12). Catalysed by glyceraldehyde 3-phosphate dehydrogenase (phosphorylating): gapA (MADAR_562).
4) D-Glyceraldehyde 3-phosphate <=> Glycerone phosphate (R01015, EC 5.3.1.1). Catalysed by triosephosphate isomerase (TIM): tpiA (MADAR_508).
5) D-Glyceraldehyde 3-phosphate + Glycerone phosphate <=> D-Fructose 1,6-bisphosphate. D-Fructose 1,6-bisphosphate <=> Glycerone phosphate + D-Glyceraldehyde 3-phosphate (R01068, EC 4.1.2.13). Catalysed by fructose-bisphosphate aldolase, class II: fbaA (MADAR_200).
6) D-Fructose 1,6-bisphosphate => D-Fructose 6-phosphate. D-Fructose 1,6-bisphosphate + H2O <=> D-Fructose 6-phosphate + Orthophosphate (R00762, EC 3.1.3.11). Catalysed by fructose-1,6-bisphosphatase I: fbp (MADAR_231).
7) D-Fructose 6-phosphate + D-Glyceraldehyde 3-phosphate <=> D-Erythrose 4-phosphate + D-Xylulose 5-phosphate. Reaction R01067 (tktB, dxs), as in step 1 of module M00007.
8) D-Erythrose 4-phosphate + Glycerone phosphate => Sedoheptulose 1,7-bisphosphate. Sedoheptulose 1,7-bisphosphate <=> Glycerone phosphate + D-Erythrose 4-phosphate (R01829, EC 4.1.2.13). Catalysed by fructose-bisphosphate aldolase, class II: fbaA.
9) From the product of step 7: D-Erythrose 4-phosphate + D-Fructose 6-phosphate <=> Sedoheptulose 7-phosphate + D-Glyceraldehyde 3-phosphate. Reaction R08575 (fsaB), as in step 2 of module M00007.
10) From the product of step 8: Sedoheptulose 1,7-bisphosphate => Sedoheptulose 7-phosphate. Reaction R01845. No gene is listed for this step.
11) Sedoheptulose 7-phosphate + D-Glyceraldehyde 3-phosphate <=> D-Ribose 5-phosphate + D-Xylulose 5-phosphate. Reaction R01641 (tktB, dxs), as in step 3 of module M00007.
12) D-Ribose 5-phosphate <=> D-Ribulose 5-phosphate. Reaction R01056 (rpiB), as in step 5 of module M00007.
13) From the product of step 11: D-Xylulose 5-phosphate <=> D-Ribulose 5-phosphate. Reaction R01529 (rpe), as in step 4 of module M00007.
14) D-Ribulose 5-phosphate => D-Ribulose 1,5-bisphosphate. Reaction R01523. No gene is listed for this step.

Glycolysis (Embden-Meyerhof pathway), glucose => pyruvate (module M00001, partly present):
1) alpha-D-Glucose => alpha-D-Glucose 6-phosphate. Reaction R01786 or R02189 or R09085. No gene is listed for this step.
2) alpha-D-Glucose 6-phosphate <=> D-Fructose 6-phosphate. Reaction R13199. No gene is listed for this step.
3) D-Fructose 6-phosphate => D-Fructose 1,6-bisphosphate. Reaction R00756 or R05805. No gene is listed for this step.
4) D-Fructose 1,6-bisphosphate <=> Glycerone phosphate + D-Glyceraldehyde 3-phosphate. Reaction R01068 (fbaA), as in step 5 of module M00165.
5) Glycerone phosphate <=> D-Glyceraldehyde 3-phosphate. Reaction R01015 (tpiA), as in step 4 of module M00165.
6) D-Glyceraldehyde 3-phosphate <=> 3-Phospho-D-glyceroyl phosphate. Reaction R01061 (gapA), as in step 3 of module M00165.
7) 3-Phospho-D-glyceroyl phosphate <=> 3-Phospho-D-glycerate. Reaction R01512 (pgk), as in step 2 of module M00165.
8) 3-Phospho-D-glycerate <=> 2-Phospho-D-glycerate. 2-Phospho-D-glycerate <=> 3-Phospho-D-glycerate (R01518, EC 5.4.2.12). Catalysed by 2,3-bisphosphoglycerate-independent phosphoglycerate mutase: pgm (MADAR_384).
9) 2-Phospho-D-glycerate <=> Phosphoenolpyruvate. 2-Phospho-D-glycerate <=> Phosphoenolpyruvate + H2O (R00658, EC 4.2.1.11). Catalysed by enolase 1/2/3: eno (MADAR_351).
10) Phosphoenolpyruvate => Pyruvate. Reaction R00200. No gene is listed for this step.

Serine biosynthesis, glycerate-3P => serine (module M00020, partly present):
1) 3-Phospho-D-glycerate => 3-Phosphonooxypyruvate. 3-Phospho-D-glycerate + NAD+ <=> 3-Phosphonooxypyruvate + NADH + H+ (R01513, EC 1.1.1.95). Catalysed by D-3-phosphoglycerate dehydrogenase / 2-oxoglutarate reductase: serA (MADAR_333).
2) 3-Phosphonooxypyruvate => O-Phospho-L-serine. O-Phospho-L-serine + 2-Oxoglutarate <=> 3-Phosphonooxypyruvate + L-Glutamate (R04173, EC 2.6.1.52). Catalysed by phosphoserine aminotransferase: serC (MADAR_152).
3) O-Phospho-L-serine => L-Serine. Reaction R00582. No gene is listed for this step.

Further reactions:
Acetyl-CoA => Malonyl-CoA. ATP + Acetyl-CoA + HCO3- <=> ADP + Orthophosphate + Malonyl-CoA (R00742, EC 6.4.1.2). Catalysed by acetyl-CoA carboxylase, biotin carboxylase subunit: accC (MADAR_238); acetyl-CoA carboxylase carboxyl transferase subunit alpha: accA (MADAR_457); acetyl-CoA carboxylase carboxyl transferase subunit beta: accD (MADAR_201); acetyl-CoA carboxylase biotin carboxyl carrier protein: accB (MADAR_237).
10-Formyltetrahydrofolate => 5,10-Methenyltetrahydrofolate. 5,10-Methenyltetrahydrofolate + H2O <=> 10-Formyltetrahydrofolate + H+ (R01655, EC 3.5.4.9). Catalysed by methylenetetrahydrofolate dehydrogenase (NADP+) / methenyltetrahydrofolate cyclohydrolase: folD (MADAR_166).
5,10-Methenyltetrahydrofolate => 5,10-Methylenetetrahydrofolate. 5,10-Methylenetetrahydrofolate + NADP+ <=> 5,10-Methenyltetrahydrofolate + NADPH (R01220, EC 1.5.1.5). Catalysed by methylenetetrahydrofolate dehydrogenase (NADP+) / methenyltetrahydrofolate cyclohydrolase: folD.
5,10-Methylenetetrahydrofolate => 5-Methyltetrahydrofolate. 5-Methyltetrahydrofolate + NAD+ <=> 5,10-Methylenetetrahydrofolate + NADH + H+ (R07168, EC 1.5.1.54). Catalysed by methylenetetrahydrofolate reductase (NADH): metF (MADAR_169).
Oxaloacetate => Phosphoenolpyruvate. ATP + Oxaloacetate <=> ADP + Phosphoenolpyruvate + CO2 (R00341, EC 4.1.1.49). Catalysed by phosphoenolpyruvate carboxykinase (ATP): pck (MADAR_535).
(S)-Malate <=> Pyruvate + CO2. (S)-Malate + NADP+ <=> Pyruvate + CO2 + NADPH + H+ (R00216, EC 1.1.1.40). Catalysed by malate dehydrogenase (oxaloacetate-decarboxylating)(NADP+): maeB (MADAR_142).
D-Ribose 5-phosphate <=> 5-Phospho-alpha-D-ribose 1-diphosphate. ATP + D-Ribose 5-phosphate <=> AMP + 5-Phospho-alpha-D-ribose 1-diphosphate (R01049, EC 2.7.6.1). Catalysed by ribose-phosphate pyrophosphokinase: prsA (MADAR_221).
2-Oxoglutarate <=> L-Glutamate. L-Glutamate + NADP+ + H2O <=> 2-Oxoglutarate + Ammonia + NADPH + H+ (R00248, EC 1.4.1.3). Catalysed by glutamate dehydrogenase (NAD(P)+): gdhA (MADAR_491).
(Z)-But-2-ene-1,2,3-tricarboxylate <=> (2S,3R)-3-Hydroxybutane-1,2,3-tricarboxylate. (2S,3R)-3-Hydroxybutane-1,2,3-tricarboxylate <=> (Z)-But-2-ene-1,2,3-tricarboxylate + H2O (R04425, EC 4.2.1.99). Catalysed by aconitate hydratase A / 2-methylisocitrate dehydratase: acnA.
Pyruvate => Acetyl-CoA. Pyruvate + CoA + NAD+ <=> Acetyl-CoA + CO2 + NADH + H+ (R00209, EC 1.2.1.104). Catalysed by pyruvate dehydrogenase E1 component subunit alpha: acoA (MADAR_513); pyruvate dehydrogenase E1 component subunit beta: pdhB (MADAR_170); dihydrolipoyl dehydrogenase: lpd, lpdA; pyruvate dehydrogenase E2 component (dihydrolipoyllysine-residue acetyltransferase): aceF (MADAR_514).
2-Oxoglutarate => Succinyl-CoA. 2-Oxoglutarate + CoA + NAD+ <=> Succinyl-CoA + CO2 + NADH + H+ (R08549, EC 1.2.1.105). Catalysed by 2-oxoglutarate dehydrogenase E1 component: sucA; dihydrolipoyl dehydrogenase: lpd, lpdA; 2-oxoglutarate dehydrogenase E2 component (dihydrolipoamide succinyltransferase): sucB.

Modules complete in this genome:
Cysteine biosynthesis, serine => cysteine (M00021)
Citrate cycle, first carbon oxidation, oxaloacetate => 2-oxoglutarate (M00010)
Citrate cycle, second carbon oxidation, 2-oxoglutarate => oxaloacetate (M00011)
PRPP biosynthesis, ribose-5P => PRPP (M00005)
Pentose phosphate pathway, non-oxidative phase, fructose-6P => ribose-5P (M00007)
Citrate cycle (TCA cycle, Krebs cycle) (M00009)
Glycine cleavage system (M00621)
Pyruvate oxidation, pyruvate => acetyl-CoA (M00307)
